iCBI665_v2 (TrinhLab/ctherm-gem): Histidine metabolism
Organism: an organism or community that the file does not name
11 reactions and 13 genes.
The model file names no subsystems; reactions are grouped by the subsystem or pathway that their identifiers have in BiGG, VMH, KEGG or MetaCyc, so a group may be only a fragment of its pathway.

reaction | equation | compartment | EC | gene rule | PMID
PRPPS_c0: ATP D ribose 5 phosphate diphosphotransferase | ATP + ribose-5-phosphate → AMP + H+ + PRPP | cytosol_0 | 2.7.6.1 | CLO1313_RS01115_CDS_1 | -
ATPPRT_c0: 1 5 phospho D ribosyl ATP diphosphate phospho alpha D ribosyl transferase | ATP + PRPP → PPi + H+ + Phosphoribosyl-ATP | cytosol_0 | 2.4.2.17 | CLO1313_RS02125_CDS_1 or CLO1313_RS02130_CDS_1 | -
PRATPP_c0: Phosphoribosyl ATP pyrophosphohydrolase | H2O + Phosphoribosyl-ATP → PPi + 2 H+ + Phosphoribosyl-AMP | cytosol_0 | 3.6.1.31 | CLO1313_RS02170_CDS_1 | -
PRAMPC_c0: 1 5 phospho D ribosyl AMP 1 6 hydrolase | H2O + Phosphoribosyl-AMP → phosphoribosylformiminoaicar-phosphate | cytosol_0 | 3.5.4.19 | CLO1313_RS02170_CDS_1 | -
PRMICI_c0: N 5 Phospho D ribosylformimino 5 amino 1 5 phospho D ribosyl 4 imidazolecarboxamide ketol isomerase | H+ + phosphoribosylformiminoaicar-phosphate → phosphoribulosylformimino-AICAR-phosphate | cytosol_0 | 5.3.1.16 | CLO1313_RS02160_CDS_1 | -
IG3PS_c0: R04558 | L-Glutamine + phosphoribulosylformimino-AICAR-phosphate → L-Glutamate + 2 H+ + D-erythro-imidazol-glycerol-phosphate + AICAR | cytosol_0 | 2.4.2.-, 4.1.3.-, 4.3.2. | CLO1313_RS02165_CDS_1 or CLO1313_RS02155_CDS_1 | -
HSTPT_c0: 5 Amino 2 oxopentanoate 2 oxoglutarate aminotransferase | L-Glutamate + imidazole acetol-phosphate → 2-Oxoglutarate + L-histidinol-phosphate | cytosol_0 | 2.6.1.9 | CLO1313_RS02140_CDS_1 or CLO1313_RS08165_CDS_1 | -
HISTP_c0: L Histidinol phosphate phosphohydrolase | H2O + L-histidinol-phosphate → Phosphate + L-Histidinol | cytosol_0 | 3.1.3.15 | CLO1313_RS07575_CDS_1 | -
IGPDH_c0: D erythro 1 Imidazol 4 ylglycerol 3 phosphate hydro lyase | D-erythro-imidazol-glycerol-phosphate → H2O + imidazole acetol-phosphate | cytosol_0 | 4.2.1.19 | CLO1313_RS02145_CDS_1 | -
IMACTD_c0: Imidazole acetaldehyde NAD plus oxidoreductase | H2O + NAD + Imidazole acetaldehyde → NADH + 2 H+ + 4-Imidazoleacetate | cytosol_0 | 1.2.1.3 | CLO1313_RS14795_CDS_1 | -
HISDC_c0: L histidine carboxy lyase histamine forming | H+ + L-Histidine → CO2 + Histamine | cytosol_0 | 4.1.1.22, 4.1.1.28 | CLO1313_RS02950_CDS_1 | -